# Ascorbate and aldarate metabolism - Acinetobacter baumannii ACICU
KEGG pathway abc00053
Organism: Acinetobacter baumannii ACICU (Prokaryotes > Bacteria > other Gammaproteobacteria > Acinetobacter)
Projected from a reference pathway through KEGG orthologs, so not all of it need apply to this organism.
Class: Metabolism > Carbohydrate metabolism

## Reactions
  UDP-glucose => UDP-glucuronate. UDP-glucose + H2O + 2 NAD+ <=> UDP-glucuronate + 2 NADH + 2 H+ (R00286, EC 1.1.1.22). Catalysed by UDPglucose 6-dehydrogenase: ACICU_00089.
  D-Glucuronolactone <=> D-Glucarate. D-Glucuronolactone + NAD+ + 2 H2O <=> D-Glucarate + NADH + H+ (R02957, EC 1.2.1.3). Catalysed by aldehyde dehydrogenase (NAD+): ACICU_02609.
  2,5-Dioxopentanoate <=> 2-Oxoglutarate. 2,5-Dioxopentanoate + NADP+ + H2O <=> 2-Oxoglutarate + NADPH + H+ (R00264, EC 1.2.1.26, 1.2.1.3). Catalysed by aldehyde dehydrogenase (NAD+): ACICU_02609; 2,5-dioxopentanoate dehydrogenase: ACICU_01949, ACICU_01887, ACICU_01332.
  L-Arabinonate <=> 2-Dehydro-3-deoxy-L-arabinonate. L-Arabinonate <=> 2-Dehydro-3-deoxy-L-arabinonate + H2O (R02522, EC 4.2.1.25). Catalysed by L-arabonate dehydrase: ACICU_01952.
